Lysine metabolism in Salmonella enterica subsp enterica serovar Muenchen str 2009K 0951
Subsystem of AGORA2 Salmonella enterica subsp enterica serovar Muenchen str 2009K 0951, a genome-scale metabolic model of Salmonella enterica subsp enterica serovar Muenchen str 2009K 0951, version 2.01. It holds 20 reactions and 24 genes.

1. Lysine biosynthesis AAA pathway 2/AcetylCoA to Lysine
   N2-Acetyl-L-aminoadipyl-delta-phosphate + NADPH → N2-Acetyl-L-aminoadipate semialdehyde + NADP+ + phosphate  (cytosol)
   Genes: L097_RS06670 or WP_001289141.1 or WP_023223052.1

2. N2-(D-1-carboxylethyl)-L-lysine:NADP+ oxidoreductase (L-lysine-forming)
   H2O + Lysopine + NADP+ ⇌ H+ + L-lysine + NADPH + Pyruvate  (cytosol)
   Genes: L097_RS09275 or WP_000412193.1

3. Lysine 2,3-aminomutase (EC 5.4.3.2)
   L-lysine ⇌ (3S)-3,6-Diaminohexanoate  (cytosol)
   Genes: L097_RS00585

4. lysine decarboxylase, EC 4.1.1.18
   H+ + L-lysine → 1,5-Diaminopentane + CO2  (cytosol)
   Genes: (WP_024154006.1 or WP_000978691.1) or L097_RS02015 or L097_RS17800

5. Cadaverine aminotranferase
   1,5-Diaminopentane + 2-Oxoglutarate → L-glutamate + H2O + H+ + Piperideine  (cytosol)

6. 5-aminopentanoate:2-oxoglutarate aminotransferase, EC 2.6.1.48
   5-Aminopentanoate + 2-Oxoglutarate ⇌ L-glutamate + 5-Oxopentanoate  (cytosol)

7. succinyldiaminopimelate transaminase, EC 2.6.1.17
   2-Oxoglutarate + N-Succinyl-LL-2,6-diaminoheptanedioate ⇌ L-glutamate + N-Succinyl-2-L-amino-6-oxoheptanedioate  (cytosol)
   Genes: 1328333.3.989_8.peg

8. glutarate-semialdehyde:NAD+ oxidoreductase, EC 1.2.1.20
   H2O + NAD+ + 5-Oxopentanoate ⇌ Glutarate + 2 H+ + NADH  (cytosol)

9. glutaryl-CoA synthetase, EC 6.2.1.6
   ATP + CoA + Glutarate → ADP + glutaryl-CoA(5-) + phosphate  (cytosol)

10. Piperideine dehydrogenase, EC 1.5.1
   2 H2O + NAD+ + Piperideine → 5-Aminopentanoate + H+ + NADH  (cytosol)

11. Lysine racemase
   L-lysine ⇌ D-lysine  (cytosol)
   Genes: L097_RS20150 or L097_RS12100

12. 4-hydroxy-tetrahydrodipicolinate synthase
   L-Aspartate 4-semialdehyde + Pyruvate ⇌ 4-hydroxy-tetrahydrodipicolinate + H2O + H+  (cytosol)
   Genes: 1328333.3.3921.peg

13. 4-hydroxy-tetrahydrodipicolinate reductase
   4-hydroxy-tetrahydrodipicolinate + H+ + NADH ⇌ H2O + NAD+ + 2,3,4,5-Tetrahydrodipicolinate  (cytosol)
   Genes: 1328333.3.3443.peg

14. tetrahydrodipicolinate succinylase, EC 2.3.1.117
   H2O + Succinyl-CoA + 2,3,4,5-Tetrahydrodipicolinate → CoA + N-Succinyl-2-L-amino-6-oxoheptanedioate  (cytosol)
   Genes: 1328333.3.3611.peg

15. N-acetyl-L,L-diaminopimelate deacetylase, EC 3.5.1.47
   H2O + N6-Acetyl-LL-2,6-diaminoheptanedioate ⇌ LL-2,6-Diaminoheptanedioate + Acetate  (cytosol)
   Genes: 1328333.3.2529_17.peg

16. diaminopimelate epimerase, EC 5.1.1.7
   LL-2,6-Diaminoheptanedioate ⇌ meso-2,6-Diaminoheptanedioate  (cytosol)
   Genes: WP_001160671.1 or L097_RS12275

17. diaminopimelate decarboxylase, EC 4.1.1.20
   meso-2,6-Diaminoheptanedioate + H+ → CO2 + L-lysine  (cytosol)
   Genes: 1328333.3.4026_21.peg or 1328333.3.4078_21.peg or 1328333.3.4192_21.peg

18. HMR 6975, EC 2.1.1.43
   S-Adenosyl-L-methionine + Peptidyl-L-lysine → Protein N6-Methyl-L-Lysine + S-Adenosyl-L-homocysteine  (cytosol)
   Genes: L097_RS19315

19. S-Adenosyl-L-Methionine:Cytochrome-C-L-Lysine N6-Methyltransferase, EC 2.1.1.43
   Protein N6-Methyl-L-Lysine + S-Adenosyl-L-methionine → Protein N6,N6-dimethyl-L-lysine + S-Adenosyl-L-homocysteine  (cytosol)
   Genes: L097_RS19315

20. succinyl-diaminopimelate desuccinylase, EC 3.5.1.18
   H2O + N-Succinyl-LL-2,6-diaminoheptanedioate → LL-2,6-Diaminoheptanedioate + Succinate  (cytosol)
   Genes: 1328333.3.3154.peg

Genes: 1328333.3.3443.peg, 1328333.3.3921.peg, L097_RS06670, WP_001289141.1, WP_023223052.1, L097_RS09275, WP_000412193.1, 1328333.3.2529_17.peg, 1328333.3.4026_21.peg, 1328333.3.4078_21.peg, 1328333.3.4192_21.peg, WP_001160671.1, L097_RS12275, L097_RS19315, L097_RS00585, WP_024154006.1, WP_000978691.1, L097_RS02015, L097_RS17800, L097_RS20150, L097_RS12100, 1328333.3.3154.peg, 1328333.3.989_8.peg, 1328333.3.3611.peg